# Tryptophan metabolism - Paraburkholderia phytofirmans OLGA172
KEGG pathway buz00380
Organism: Paraburkholderia phytofirmans OLGA172 (Prokaryotes > Bacteria > Betaproteobacteria > Paraburkholderia)
Derived from the reference map by orthology, which does not show that the pathway is active here.
Class: Metabolism > Amino acid metabolism

Reactions:
L-Tryptophan => L-Formylkynurenine. L-Tryptophan + Oxygen <=> L-Formylkynurenine (R00678, EC 1.13.11.11). Catalysed by tryptophan 2,3-dioxygenase: AYM40_16810.
L-Formylkynurenine => L-Kynurenine. L-Formylkynurenine + H2O <=> Formate + L-Kynurenine (R01959, EC 3.5.1.9). Catalysed by arylformamidase: AYM40_16800.
3-Hydroxy-L-kynurenine => 3-Hydroxyanthranilate. 3-Hydroxy-L-kynurenine + H2O <=> 3-Hydroxyanthranilate + L-Alanine (R02668, EC 3.7.1.3). Catalysed by kynureninase: AYM40_16805.
3-Hydroxyanthranilate => Cinnavalininate. 2 3-Hydroxyanthranilate + 4 Oxygen <=> Cinnavalininate + 2 Superoxide + 2 Hydrogen peroxide + 2 H+ (R02670, EC 1.11.1.21, 1.11.1.6). Catalysed by catalase: AYM40_02325; catalase-peroxidase: AYM40_09665.
Indole-3-acetaldehyde => Indole-3-acetate. Indole-3-acetaldehyde + NAD+ + H2O <=> Indole-3-acetate + NADH + H+ (R02678, EC 1.2.1.3). Catalysed by aldehyde dehydrogenase (NAD+): AYM40_04090, AYM40_06095, AYM40_32075, AYM40_33370, AYM40_29080.
(Indol-3-yl)acetamide => Indole-3-acetate. (Indol-3-yl)acetamide + H2O <=> Indole-3-acetate + Ammonia (R03096, EC 3.5.1.4, 3.5.1.-). Catalysed by amidase: AYM40_00660; indoleacetamide hydrolase: AYM40_28085.
3-Indoleacetonitrile => Indole-3-acetate. 3-Indoleacetonitrile + 2 H2O <=> Indole-3-acetate + Ammonia (R03093, EC 3.5.5.1). Catalysed by nitrilase: AYM40_32710.
L-Formylkynurenine => Formylanthranilate. L-Formylkynurenine + H2O <=> Formylanthranilate + L-Alanine (R03936, EC 3.7.1.3). Catalysed by kynureninase: AYM40_16805.
Formylanthranilate => Anthranilate. Formylanthranilate + H2O <=> Formate + Anthranilate (R00988, EC 3.5.1.9). Catalysed by arylformamidase: AYM40_16800.
L-Kynurenine => Anthranilate. L-Kynurenine + H2O <=> Anthranilate + L-Alanine (R00987, EC 3.7.1.3). Catalysed by kynureninase: AYM40_16805.
3-Hydroxykynurenamine => 4,8-Dihydroxyquinoline. 3-Hydroxykynurenamine + Oxygen <=> 4,8-Dihydroxyquinoline + Ammonia + Hydrogen peroxide (R04907, EC 1.4.3.4). Catalysed by monoamine oxidase: AYM40_27115.
2-Oxoadipate => Glutaryl-CoA. 2-Oxoadipate + CoA + NAD+ <=> Glutaryl-CoA + CO2 + NADH + H+ (R01933, EC 1.2.1.-). Catalysed by dihydrolipoyl dehydrogenase: AYM40_13420, AYM40_08090, AYM40_30480; 2-oxoglutarate dehydrogenase E2 component (dihydrolipoamide succinyltransferase): AYM40_08085.
Glutaryl-CoA => Crotonoyl-CoA. Glutaryl-CoA + Electron-transferring flavoprotein <=> Crotonoyl-CoA + Reduced electron-transferring flavoprotein + CO2 (R02488, EC 1.3.8.6). Catalysed by glutaryl-CoA dehydrogenase: AYM40_07415, AYM40_02675.
Crotonoyl-CoA => (S)-3-Hydroxybutanoyl-CoA. (S)-3-Hydroxybutanoyl-CoA <=> Crotonoyl-CoA + H2O (R03026, EC 4.2.1.17). Catalysed by enoyl-CoA hydratase: AYM40_18225.
Acetoacetyl-CoA => Acetyl-CoA. 2 Acetyl-CoA <=> CoA + Acetoacetyl-CoA (R00238, EC 2.3.1.9). Catalysed by acetyl-CoA C-acetyltransferase: AYM40_11310, AYM40_11335, AYM40_23215, AYM40_23240, AYM40_26580, AYM40_01020, AYM40_26340, AYM40_27610, AYM40_31690, AYM40_08250, AYM40_10975.
5-Hydroxy-N-formylkynurenine => 5-Hydroxykynurenine. 5-Hydroxy-N-formylkynurenine + H2O <=> 5-Hydroxykynurenine + Formate (R04911, EC 3.5.1.9). Catalysed by arylformamidase: AYM40_16800.
5-Hydroxykynurenamine => 4,6-Dihydroxyquinoline. 5-Hydroxykynurenamine + H2O + Oxygen <=> 4,6-Dihydroxyquinoline + Ammonia + Hydrogen peroxide + H2O (R04908, EC 1.4.3.4). Catalysed by monoamine oxidase: AYM40_27115.
Serotonin => 5-Hydroxyindoleacetaldehyde. Serotonin + H2O + Oxygen <=> 5-Hydroxyindoleacetaldehyde + Ammonia + Hydrogen peroxide (R02908, EC 1.4.3.4). Catalysed by monoamine oxidase: AYM40_27115.
5-Hydroxyindoleacetaldehyde => 5-Hydroxyindoleacetate. 5-Hydroxyindoleacetaldehyde + NAD+ + H2O <=> 5-Hydroxyindoleacetate + H+ + NADH (R04903, EC 1.2.1.3). Catalysed by aldehyde dehydrogenase (NAD+): AYM40_04090, AYM40_06095, AYM40_32075, AYM40_33370, AYM40_29080.
Tryptamine => Indole-3-acetaldehyde. Tryptamine + H2O + Oxygen <=> Indole-3-acetaldehyde + Ammonia + Hydrogen peroxide (R02173, EC 1.4.3.4). Catalysed by monoamine oxidase: AYM40_27115.

Compounds on the reference map, across all species:
Acetyl-CoA; L-Tryptophan; Anthranilate; 2-Oxoadipate; L-Kynurenine; Indolepyruvate; Acetoacetyl-CoA; Tryptamine; Indole; Glutaryl-CoA; 3-Hydroxyanthranilate; Indole-3-acetaldehyde; 5-Hydroxy-L-tryptophan; Serotonin; Crotonoyl-CoA; Indole-3-acetate; Indole-3-ethanol; N-Acetylserotonin; 7,8-Dihydroxykynurenate; (S)-3-Hydroxybutanoyl-CoA; 7,8-Dihydro-7,8-dihydroxykynurenate; 4-(2-Aminophenyl)-2,4-dioxobutanoate; Melatonin; 4-Hydroxy-2-quinolinecarboxylic acid; 2-Aminophenol; 2-Aminophenoxazin-3-one; N-Acetylisatin; 2-Aminomuconate; N-Acetylindoxyl; Xanthurenic acid; (Indol-3-yl)acetamide; L-Formylkynurenine; 2,3-Dihydroxyindole; Indole-3-acetaldehyde oxime; 3-Indoleacetonitrile; 3-Hydroxy-L-kynurenine; (Indol-3-yl)glycolaldehyde; gamma-Oxalocrotonate; 2-Formylaminobenzaldehyde; Quinolinate; 2-Aminomuconate semialdehyde; 2-Amino-3-carboxymuconate semialdehyde; 5-Hydroxyindoleacetaldehyde; 5-Hydroxyindoleacetate; 3-Hydroxykynurenamine; 4,8-Dihydroxyquinoline; 5-Hydroxykynurenamine; 4,6-Dihydroxyquinoline; Cinnavalininate; 5-(3'-Carboxy-3'-oxopropenyl)-4,6-dihydroxypicolinate; Formyl-N-acetyl-5-methoxykynurenamine; 6-Hydroxymelatonin; 3-Methylindolepyruvate; 4-(2-Amino-3-hydroxyphenyl)-2,4-dioxobutanoate; 5-Hydroxyindolepyruvate; Formyl-5-hydroxykynurenamine; 5-Hydroxy-N-formylkynurenine; 5-Hydroxykynurenine; 4-(2-Amino-5-hydroxyphenyl)-2,4-dioxobutanoate; Formylanthranilate; 5-(2'-Formylethyl)-4,6-dihydroxypicolinate; 5-(2'-Carboxyethyl)-4,6-dihydroxypicolinate; 5-(3'-Carboxy-3'-oxopropyl)-4,6-dihydroxypicolinate; Indoxyl; 5-Methoxytryptamine; 5-Methoxyindoleacetate; 6-Hydroxykynurenate; 8-Methoxykynurenate; 3-Methoxyanthranilate; 5-Hydroxyindoleacetylglycine; 3-Methyldioxyindole; 2-Formaminobenzoylacetate; Glucobrassicin; N-Methylserotonin; N-Methyltryptamine; Skatole; Picolinic acid; Indolylmethylthiohydroximate; Indolylmethyl-desulfoglucosinolate; S-(Indolylmethylthiohydroximoyl)-L-cysteine; N-Hydroxyl-tryptamine; (R)-(Indol-3-yl)lactate; 2-Oxoindole-3-acetate

Related pathways:
Glycolysis / Gluconeogenesis; Benzoate degradation; Phenylalanine, tyrosine and tryptophan biosynthesis; Aminobenzoate degradation; Nicotinate and nicotinamide metabolism
